C5-Branched dibasic acid metabolism in Agrobacterium tumefaciens (strain C58 / ATCC 33970)
Subsystem of Path2Models BMID000000140765, a genome-scale metabolic model of Agrobacterium tumefaciens (strain C58 / ATCC 33970). It holds 6 reactions and 10 genes.
The model assigns no subsystems; reactions are grouped by the KEGG pathway of their KEGG reaction, so a group may be only a fragment of its pathway. Arrows are two-way because the pipeline did not curate directions.

- H2O + citraconate(2-) <=> D-erythro-3-methylmalate(2-) in the intracellular. R03898 (EC 4.2.1.35), encoded by leuC [Atu2709] or leuD [Atu2790].
- NADH(2-) + CO(2) + 2-oxobutanoate <=> D-erythro-3-methylmalate(2-) + NAD(+) in the intracellular. (2R,3S)-3-methylmalate:NAD+ oxidoreductase (EC 1.1.1.85, 1.1.1.n5), encoded by leuB [Atu2791].
- H2O + citraconate(2-) <=> D-citramalate(2-) in the intracellular. (R)-2-Methylmalate hydro-lyase (EC 4.2.1.35), encoded by leuC [Atu2709] or leuD [Atu2790].
- H(+) + 2 pyruvate <=> CO(2) + 2-acetyllactate in the intracellular. pyruvate:pyruvate acetaldehydetransferase (decarboxylating) (EC 2.2.1.6, 4.1.3.18), encoded by ilvN [Atu2035] or ATU_RS09945 [Atu2036] or ATU_RS10390 [Atu2128] or ATU_RS24540 [Atu5123].
- 2 pyruvate <=> 4-hydroxy-4-methyl-2-oxoglutarate(2-) in the intracellular. 4-hydroxy-4-methyl-2-oxoglutarate pyruvate-lyase (pyruvate-forming) (EC 4.1.3.17), encoded by ATU_RS20055 [Atu4285].
- CoA + itaconate(2-) + ATP <=> itaconyl-CoA(5-) + ADP + phosphate in the intracellular. Itaconate:CoA ligase (ADP-forming) (EC 6.2.1.5), encoded by sucD [Atu2637] or sucC [Atu2638].